# Tryptophan metabolism - Sphingomonas sp. AAP5
KEGG pathway saap00380
Organism: Sphingomonas sp. AAP5 (Prokaryotes > Bacteria > Alphaproteobacteria > Sphingomonas)
Derived from the reference map by orthology, which does not show that the pathway is active here.
Class: Metabolism > Amino acid metabolism

[Reactions]
- 3-Hydroxy-L-kynurenine => 3-Hydroxyanthranilate. 3-Hydroxy-L-kynurenine + H2O <=> 3-Hydroxyanthranilate + L-Alanine (R02668, EC 3.7.1.3). Catalysed by kynureninase: kynU (E2E30_11295).
- 3-Hydroxyanthranilate => Cinnavalininate. 2 3-Hydroxyanthranilate + 4 Oxygen <=> Cinnavalininate + 2 Superoxide + 2 Hydrogen peroxide + 2 H+ (R02670, EC 1.11.1.21, 1.11.1.6). Catalysed by catalase: E2E30_02250, E2E30_19320; catalase-peroxidase: katG (E2E30_01860), katG (E2E30_13135).
- Indole-3-acetaldehyde => Indole-3-acetate. Indole-3-acetaldehyde + NAD+ + H2O <=> Indole-3-acetate + NADH + H+ (R02678, EC 1.2.1.3). Catalysed by aldehyde dehydrogenase (NAD+): E2E30_02755, E2E30_04370.
- (Indol-3-yl)acetamide => Indole-3-acetate. (Indol-3-yl)acetamide + H2O <=> Indole-3-acetate + Ammonia (R03096, EC 3.5.1.4). Catalysed by amidase: E2E30_01770, E2E30_10015.
- L-Formylkynurenine => Formylanthranilate. L-Formylkynurenine + H2O <=> Formylanthranilate + L-Alanine (R03936, EC 3.7.1.3). Catalysed by kynureninase: kynU.
- L-Kynurenine => Anthranilate. L-Kynurenine + H2O <=> Anthranilate + L-Alanine (R00987, EC 3.7.1.3). Catalysed by kynureninase: kynU.
- 3-Hydroxykynurenamine => 4,8-Dihydroxyquinoline. 3-Hydroxykynurenamine + Oxygen <=> 4,8-Dihydroxyquinoline + Ammonia + Hydrogen peroxide (R04907, EC 1.4.3.4). Catalysed by monoamine oxidase: E2E30_02070.
- 2-Oxoadipate => Glutaryl-CoA. 2-Oxoadipate + CoA + NAD+ <=> Glutaryl-CoA + CO2 + NADH + H+ (R01933, EC 1.2.1.-). Catalysed by dihydrolipoyl dehydrogenase: lpdA (E2E30_01215), lpdA (E2E30_06450); 2-oxoglutarate dehydrogenase E2 component (dihydrolipoamide succinyltransferase): odhB (E2E30_01210).
- Glutaryl-CoA => Crotonoyl-CoA. Glutaryl-CoA + Electron-transferring flavoprotein <=> Crotonoyl-CoA + Reduced electron-transferring flavoprotein + CO2 (R02488, EC 1.3.8.6). Catalysed by glutaryl-CoA dehydrogenase: E2E30_10065.
- Crotonoyl-CoA => (S)-3-Hydroxybutanoyl-CoA. (S)-3-Hydroxybutanoyl-CoA <=> Crotonoyl-CoA + H2O (R03026, EC 4.2.1.17). Catalysed by enoyl-CoA hydratase: E2E30_02465, E2E30_13020.
- Acetoacetyl-CoA => Acetyl-CoA. 2 Acetyl-CoA <=> CoA + Acetoacetyl-CoA (R00238, EC 2.3.1.9). Catalysed by acetyl-CoA C-acetyltransferase: E2E30_00815, E2E30_07935.
- 5-Hydroxykynurenamine => 4,6-Dihydroxyquinoline. 5-Hydroxykynurenamine + H2O + Oxygen <=> 4,6-Dihydroxyquinoline + Ammonia + Hydrogen peroxide + H2O (R04908, EC 1.4.3.4). Catalysed by monoamine oxidase: E2E30_02070.
- Serotonin => 5-Hydroxyindoleacetaldehyde. Serotonin + H2O + Oxygen <=> 5-Hydroxyindoleacetaldehyde + Ammonia + Hydrogen peroxide (R02908, EC 1.4.3.4). Catalysed by monoamine oxidase: E2E30_02070.
- 5-Hydroxyindoleacetaldehyde => 5-Hydroxyindoleacetate. 5-Hydroxyindoleacetaldehyde + NAD+ + H2O <=> 5-Hydroxyindoleacetate + H+ + NADH (R04903, EC 1.2.1.3). Catalysed by aldehyde dehydrogenase (NAD+): E2E30_02755, E2E30_04370.
- Tryptamine => Indole-3-acetaldehyde. Tryptamine + H2O + Oxygen <=> Indole-3-acetaldehyde + Ammonia + Hydrogen peroxide (R02173, EC 1.4.3.4). Catalysed by monoamine oxidase: E2E30_02070.
